One subsystem of MicrobacteriumCGR1_model (morganerobert/MEMOTE-scores-Microbacterium-sp.CGR1-Acidithiobacillus-ferroxidans), a genome-scale metabolic model of an organism or community that the file does not name: 12 reactions and 18 genes.
The model file names no subsystems; reactions are grouped by the subsystem or pathway that their identifiers have in BiGG, VMH, KEGG or MetaCyc, so a group may be only a fragment of its pathway.

1. Succinate dehydrogenase, EC 1.3.5.1
   FAD + Succinate -> FADH2 + Fumarate  (cytosol)
   Genes: AKG07_07005 and AKG07_06995 and AKG07_06990 and AKG07_07000

2. Fumarase, EC 4.2.1.2
   Fumarate + H2O <-> L-Malate  (cytosol)
   Genes: AKG07_00780

3. Malate dehydrogenase, EC 1.1.1.299, 1.1.1.37
   L-Malate + NAD+ <-> H+ + NADH + Oxaloacetate  (cytosol)
   Genes: AKG07_15395 or AKG07_15395

4. Citrate lyase, EC 4.1.3.6
   Citrate <-> Acetate + Oxaloacetate  (cytosol)
   Genes: AKG07_03665 or AKG07_03665

5. Citrate synthase, EC 2.3.3.1, 2.3.3.16, 2.3.3.3
   Acetyl-CoA + H2O + Oxaloacetate -> Citrate + CoA + H+  (cytosol)
   Genes: (AKG07_01105 or AKG07_10785) or (AKG07_10785 or AKG07_01105)

6. Aconitase, EC 4.2.1.3
   Citrate <-> Isocitrate  (cytosol)
   Genes: AKG07_04385

7. aconitase (half-reaction B, Isocitrate hydro-lyase), EC 4.2.1.3
   Cis-Aconitate + H2O <-> Isocitrate  (cytosol)
   Genes: AKG07_04385

8. Isocitrate dehydrogenase (NADP), EC 1.1.1.42
   Isocitrate + NADP+ <-> 2-Oxoglutarate + CO2 + NADPH  (cytosol)
   Genes: AKG07_17350 or AKG07_17350

9. 2-Oxogluterate dehydrogenase, EC 1.2.1.52, 1.2.4.2, 1.8.1.4
   2-Oxoglutarate + CoA + NAD+ -> CO2 + NADH + Succinyl-CoA  (cytosol)
   Genes: (AKG07_01715 and AKG07_04480 and AKG07_13210) or (AKG07_01715 and AKG07_04480 and AKG07_04475) or (AKG07_01715 and AKG07_04480 and AKG07_06875)

10. Succinyl-CoA synthetase (ADP-forming), EC 6.2.1.5
   ATP + CoA + Succinate <-> ADP + Phosphate + Succinyl-CoA  (cytosol)
   Genes: (AKG07_17255 and AKG07_17260) or (AKG07_17255 and AKG07_17260)

11. 2 oxoglutarate decarboxylase, EC 4.1.1.71
   2-Oxoglutarate + H+ -> CO2 + Succinic semialdehyde  (cytosol)
   Genes: AKG07_01715

12. aconitase (half-reaction A, Citrate hydro-lyase), EC 4.2.1.3
   Citrate <-> Cis-Aconitate + H2O  (cytosol)
   Genes: AKG07_04385

Genes: AKG07_04385, AKG07_01715, AKG07_04480, AKG07_13210, AKG07_04475, AKG07_06875, AKG07_03665, AKG07_01105, AKG07_10785, AKG07_00780, AKG07_17350, AKG07_15395, AKG07_07005, AKG07_06995, AKG07_06990, AKG07_07000, AKG07_17255, AKG07_17260

Subsystem: Citric Acid Cycle